A KEGG organism pathway
Organism: Sediminicurvatus halobius (Prokaryotes > Bacteria > other Gammaproteobacteria > Sediminicurvatus)
Genes are placed on KEGG's reference pathway by orthology. The organism may not use every step.

Reaction sequence 1 (genes listed for only part of it)
1) Sulfate => Adenylyl sulfate. ATP + Sulfate <=> Diphosphate + Adenylyl sulfate (R00529, EC 2.7.7.4). Catalysed by sulfate adenylyltransferase: LMH63_03585.
2) Adenylyl sulfate => 3'-Phosphoadenylyl sulfate. Reaction R00509. No gene is listed for this step.
3) 3'-Phosphoadenylyl sulfate => Sulfite. Thioredoxin + 3'-Phosphoadenylyl sulfate <=> Thioredoxin disulfide + Sulfite + Adenosine 3',5'-bisphosphate (R02021, EC 1.8.4.8). Catalysed by phosphoadenosine phosphosulfate reductase: LMH63_05720.
4) Sulfite => Hydrogen sulfide. Hydrogen sulfide + 3 NADP+ + 3 H2O <=> Sulfite + 3 NADPH + 3 H+ (R00858, EC 1.8.1.2). Catalysed by sulfite reductase (NADPH) flavoprotein alpha-component: LMH63_01645, LMH63_12465; sulfite reductase (NADPH) hemoprotein beta-component: LMH63_12460.

Further reactions
* Hydrogen sulfide => L-Cysteine. O-Acetyl-L-serine + Hydrogen sulfide <=> L-Cysteine + Acetate (R00897, EC 2.5.1.47). Catalysed by cysteine synthase: LMH63_06530.

Name of this pathway: Sulfur cycle - Sediminicurvatus halobius
KEGG pathway shai01320
Class: Pathway map

Modules complete in this genome
* Cysteine biosynthesis, serine => cysteine (M00021)
